Cardiolipin Biosynthesis CL(i-15:0/i-15:0/18:0/18:0) (PW539267)

Organism: Mus musculus
Category: Metabolic
Propagated by homology from PW450836

Description:
Cardiolipin (CL) is an important component of the inner mitochondrial membrane where it constitutes about 20% of the total lipid composition. It is essential for the optimal function of numerous enzymes that are involved in mitochondrial energy metabolism (Wikipedia). Cardiolipin biosynthesis occurs mainly in the mitochondria, but there also exists an alternative synthesis route for CDP-diacylglycerol that takes place in the endoplasmic reticulum. This second route may supplement this pathway. All membrane-localized enzymes are coloured dark green in the image. First, dihydroxyacetone phosphate (or glycerone phosphate) from glycolysis is used by the cytosolic enzyme glycerol-3-phosphate dehydrogenase [NAD(+)] to synthesize sn-glycerol 3-phosphate. Second, the mitochondrial outer membrane enzyme glycerol-3-phosphate acyltransferase esterifies an acyl-group to the sn-1 position of sn-glycerol 3-phosphate to form 1-acyl-sn-glycerol 3-phosphate (lysophosphatidic acid or LPA). Third, the enzyme 1-acyl-sn-glycerol-3-phosphate acyltransferase converts LPA into phosphatidic acid (PA or 1,2-diacyl-sn-glycerol 3-phosphate) by esterifying an acyl-group to the sn-2 position of the glycerol backbone. PA is then transferred to the inner mitochondrial membrane to continue cardiolipin synthesis. Fourth, magnesium-dependent phosphatidate cytidylyltransferase catalyzes the conversion of PA into CDP-diacylglycerol. Fifth, CDP-diacylglycerol--glycerol-3-phosphate 3-phosphatidyltransferase synthesizes phosphatidylglycerophosphate (PGP). Sixth, phosphatidylglycerophosphatase and protein-tyrosine phosphatase dephosphorylates PGP to form phosphatidylglycerol (PG). Last, cardiolipin synthase catalyzes the synthesis of cardiolipin by transferring a phosphatidyl group from a second CDP-diacylglycerol to PG. It requires a divalent metal cation cofactor.

Proteins:
Glycerol-3-phosphate dehydrogenase [NAD(+)], cytoplasmic (Gpd1, P13707); Glycerol-3-phosphate dehydrogenase [NAD(+)], cytoplasmic (Gpd1, Q5DTS5); 1-Acyl-sn-glycerol-3-phosphate acyltransferase epsilon (Agpat5, Q9D1E8); 1-acyl-sn-glycerol-3-phosphate acyltransferase epsilon (Agpat5, Q8CGN6); Phosphatidate cytidylyltransferase 2 (Cds2, Q99L43); Phosphatidate cytidylyltransferase 2 (Cds2, Q6NSU1); CDP-diacylglycerol--glycerol-3-phosphate 3-phosphatidyltransferase, mitochondrial (Pgs1, Q8BHF7); CDP-diacylglycerol--glycerol-3-phosphate 3-phosphatidyltransferase, mitochondrial (Pgs1, Q8R4R7); Phosphatidylglycerophosphatase and protein-tyrosine phosphatase 1 (Ptpmt1, Q66GT5); Phosphatidylglycerophosphatase and protein-tyrosine phosphatase 1 (Ptpmt1, Q9D622); Glycerol-3-phosphate acyltransferase; Cardiolipin synthase

Genes in the diagram:
Gpam, Crls1

Metabolites:
CDP-DG(18:0/18:0); CDP-DG(i-15:0/i-15:0); Coenzyme A; Cytidine monophosphate; Cytidine triphosphate; Dihydroxyacetone phosphate; Glycerol 3-phosphate; Hydrogen Ion; Isopentadecanoyl-CoA; LysoPA(i-15:0/0:0); NAD; NADH; PA(i-15:0/i-15:0); PG(16:0/16:0); Phosphate; Pyrophosphate; Water

Reactions among these elements:
1. Dihydroxyacetone phosphate + NADH => Glycerol 3-phosphate + NAD; catalysed by Glycerol-3-phosphate dehydrogenase [NAD(+)], cytoplasmic (Gpd1)
2. Isopentadecanoyl-CoA + Glycerol 3-phosphate => Coenzyme A + LysoPA(i-15:0/0:0); catalysed by Glycerol-3-phosphate acyltransferase